Roseibacterium-elongatum (paromita98/RECONSTRUCTION-OF-GENOME-SCALE-METABOLIC-MODEL): methylgallate degradation
Organism: Roseicyclus elongatus
3 reactions and 3 genes.

1. oxaloacetate carboxy-lyase (pyruvate-forming), EC 1.1.1.40
   H+ + Oxaloacetate -> CO2 + Pyruvate  (cytosol)
   Genes: NZ_CP004372_1_3317902_3321339 or NZ_CP004372_1_1037305_1036064 or NZ_CP004372_1_3520757_3519615

2. D-4-Hydroxy-2-oxoglutarate glyoxylate-lyase, EC 4.1.1.112, 4.1.1.3, 7.2.4.2
   (2R)-2-hydroxy-4-oxopentanedioate <-> Pyruvate + Glyoxalate  (cytosol)
   Genes: NZ_CP004372_1_3317902_3321339

3. methyloxaloacetate carboxy-lyase (2-oxobutanoate-forming), EC 4.1.1.112, 4.1.1.3, 7.2.4.2
   H+ + Methyloxaloacetate -> CO2 + 2-Oxobutyrate  (cytosol)
   Genes: NZ_CP004372_1_3317902_3321339

Genes: NZ_CP004372_1_3317902_3321339, NZ_CP004372_1_1037305_1036064, NZ_CP004372_1_3520757_3519615